One subsystem of AGORA 1.03 Bifidobacterium adolescentis ATCC 15703, a genome-scale metabolic model of Bifidobacterium adolescentis ATCC 15703: 18 reactions and 14 genes.

1. O-Acetyl-L-homoserine acetate-lyase
   O-Acetyl-L-homoserine + Reduced thioredoxin + thiosulfate(2-) <-> acetate + H+ + L-homocysteine + Sulfite + Oxidized thioredoxin  (cytosol)
   Genes: 367928.17.peg.447 or 367928.17.peg.642

2. cysteine synthase (Thiosulfate)
   O-Acetyl-L-serine + Reduced thioredoxin + thiosulfate(2-) <-> acetate + L-cysteine + H+ + Sulfite + Oxidized thioredoxin  (cytosol)
   Genes: 367928.17.peg.529

3. Cysteine Desulfhydrase, EC 4.4.1.1, 4.4.1.28, 4.4.1.8
   L-cysteine + H2O -> Hydrogen sulfide + Ammonium + pyruvate  (cytosol)
   Genes: 367928.17.peg.530 or 367928.17.peg.547

4. O-acetylhomoserine (thiol)-lyase, EC 2.5.1.49
   O-Acetyl-L-homoserine + Hydrogen sulfide -> acetate + H+ + L-homocysteine  (cytosol)
   Genes: 367928.17.peg.447 or 367928.17.peg.642

5. Cystathionine Beta-Synthase, EC 4.2.1.22
   L-homocysteine + L-serine -> L-cystathionine + H2O  (cytosol)
   Genes: 367928.17.peg.529

6. Cystathionine G-Lyase, EC 4.4.1.1
   L-cystathionine + H2O -> 2-Oxobutanoate + L-cysteine + Ammonium  (cytosol)
   Genes: 367928.17.peg.530 or 367928.6.peg.547

7. cystathionine b-lyase, EC 4.4.1.8
   L-cystathionine + H2O -> L-homocysteine + Ammonium + pyruvate  (cytosol)
   Genes: 367928.17.peg.1262

8. homocysteine S-methyltransferase, EC 2.1.1, 2.1.1.10
   S-Adenosyl-L-methionine + L-homocysteine -> S-Adenosyl-L-homocysteine + H+ + L-methionine  (cytosol)
   Genes: 367928.17.peg.1068

9. Methyltransferase
   5 Methyltetrahydropteroyltri L glutamate + S-Adenosyl-L-homocysteine + H+ <-> S-Adenosyl-L-methionine + Tetrahydropteroyltri L glutamate  (cytosol)
   Genes: 367928.17.peg.813

10. S-adenosylhomocysteine nucleosidase reversible, EC 3.2.2.9
   S-Adenosyl-L-homocysteine + H2O <-> Adenine + S-Ribosyl-L-homocysteine  (cytosol)
   Genes: 367928.17.peg.298 and 367928.17.peg.298

11. S-ribosylhomocysteine cleavage enzyme, EC 4.4.1.21
   S-Ribosyl-L-homocysteine -> 4,5-dihydroxy-2,3-pentanedione + L-homocysteine  (cytosol)
   Genes: 367928.17.peg.532

12. 5 methyltetrahydropteroyltriglutamate homocysteine S methyltransferase
   5 Methyltetrahydropteroyltri L glutamate + L-homocysteine -> L-methionine + Tetrahydropteroyltri L glutamate  (cytosol)
   Genes: 367928.17.peg.813

13. Methionine Adenosyltransferase, EC 2.5.1.6
   ATP + H2O + L-methionine -> S-Adenosyl-L-methionine + phosphate + Diphosphate  (cytosol)
   Genes: 367928.17.peg.584

14. cysteine synthase, EC 2.5.1.47, 2.5.1.65
   O-Acetyl-L-serine + Hydrogen sulfide -> acetate + L-cysteine + H+  (cytosol)
   Genes: 367928.17.peg.529

15. O-succinylhomoserine lyase (H2S), irreversible, EC 2.5.1.-, 2.5.1.48
   Hydrogen sulfide + O-Succinyl-L-homoserine -> H+ + L-homocysteine + Succinate  (cytosol)
   Genes: 367928.17.peg.642 or 367928.17.peg.447

16. homoserine O-succinyltransferase, EC 2.3.1.46
   L-homoserine + Succinyl-CoA -> CoA + O-Succinyl-L-homoserine  (cytosol)
   Genes: 367928.17.peg.1542

17. Serine acetyltransferase (EC 2.3.1.30)
   Acetyl-CoA + L-serine -> O-Acetyl-L-serine + CoA  (cytosol)

18. L-Serine Ammonia-Lyase Ec:4.3.1.17
   L-serine -> Ammonium + pyruvate  (cytosol)
   Genes: 367928.17.peg.697

Subsystem: Methionine and cysteine metabolism